Glycerophospholipid metabolism in Helicobacter pylori (strain SouthAfrica7)
Subsystem of Path2Models BMID000000142827, a genome-scale metabolic model of Helicobacter pylori (strain SouthAfrica7). It holds 19 reactions and 12 genes.
The model assigns no subsystems; reactions are grouped by the KEGG pathway of their KEGG reaction, so a group may be only a fragment of its pathway. Arrows are two-way because the pipeline did not curate directions.

- H(+) + CMP + 3-sn-phosphatidyl-L-serine <-> a CDP-diacylglycerol + L-serine in the intracellular. CDP-diacylglycerol:L-serine 3-phosphatidyltransferase (EC 2.7.8.8), encoded by HPSA_01905.
- H(+) + diphosphate(3-) + a CDP-diacylglycerol <-> H(+) + a 1,2-diacylglycerol-3-phosphate + CTP(3-) in the intracellular. CTP:phosphatidate cytidyltransferase (EC 2.7.7.41), encoded by HPSA_01080.
- a 1,2-diacylglycerol-3-phosphate + CoA <-> 1-acyl-sn-glycerol 3-phosphate + acyl-CoA in the intracellular. acyl-CoA:1-acyl-sn-glycerol-3-phosphate 2-O-acyltransferase (EC 2.3.1.51), encoded by HPSA_07825.
- CoA + 1-acyl-sn-glycerol 3-phosphate <-> acyl-CoA + sn-glycerol 3-phosphate(2-) in the intracellular. acyl-CoA:sn-glycerol-3-phosphate 1-O-acyltransferase (EC 2.3.1.15), encoded by HPSA_01010 or HPSA_07190.
- H(+) + NADH(2-) + glycerone phosphate <-> sn-glycerol 3-phosphate(2-) + NAD(+) in the intracellular. sn-Glycerol-3-phosphate:NAD+ 2-oxidoreductase (EC 1.1.1.261, 1.1.1.8, 1.1.1.94), encoded by HPSA_04825.
- H(+) + NADPH + glycerone phosphate <-> NADP(+) + sn-glycerol 3-phosphate(2-) in the intracellular. sn-Glycerol-3-phosphate:NADP+ 2-oxidoreductase (EC 1.1.1.261, 1.1.1.94), encoded by HPSA_04825.
- H2O + 3-(3-sn-phosphatidyl)-sn-glycerol 1-phosphate <-> sn-glycerol 3-phosphate(2-) + phosphate in the intracellular. Phosphatidylglycerophosphate phosphohydrolase (EC 3.1.3.27), encoded by HPSA_03525.
- H(+) + CMP + 3-(3-sn-phosphatidyl)-sn-glycerol 1-phosphate <-> a CDP-diacylglycerol + sn-glycerol 3-phosphate(2-) in the intracellular. CDP-diacylglycerol:sn-glycerol-3-phosphate 3-phosphatidyltransferase (EC 2.7.8.5), encoded by HPSA_02170.
- H2O + a CDP-diacylglycerol <-> 2 H(+) + a 1,2-diacylglycerol-3-phosphate + CMP in the intracellular. CDP-diacylglycerol phosphatidylhydrolase (EC 3.6.1.26), encoded by HPSA_04225.
- H(+) + a 1,2-diacylglycerol-3-phosphate + ADP <-> ATP + 1,2-diacyl-sn-glycerol in the intracellular. ATP:1,2-diacylglycerol 3-phosphotransferase (EC 2.7.1.107), encoded by HPSA_03320.
- 1,2-diacyl-sn-glycerol + phosphate <-> a 1,2-diacylglycerol-3-phosphate + H2O in the intracellular. 1,2-diacyl-sn-glycerol 3-phosphate phosphohydrolase (EC 3.1.3.4, 3.1.3.81), encoded by HPSA_03320.
- H(+) + a 1,2-diacylglycerol-3-phosphate + CDP <-> 1,2-diacyl-sn-glycerol + CTP(3-) in the intracellular. CTP:1,2-diacyl-sn-glycerol 3-phosphotransferase (EC 2.7.1.174), encoded by HPSA_03320.
- ethanolamine + 3-sn-phosphatidyl-L-serine <-> sn-glycero-3-phosphoethanolamine zwitterion + L-serine in the intracellular. L-1-phosphatidylethanolamine:L-serine phosphatidyltransferase (EC 2.7.8.29), encoded by HPSA_07770.
- H2O + sn-glycero-3-phosphoethanolamine zwitterion <-> H(+) + fatty acid anion + 1-acyl-sn-glycero-3-phosphoethanolamine in the intracellular. Phosphatidylethanolamine 2-acylhydrolase (EC 3.1.1.4), encoded by HPSA_02410.
- H(+) + 2-acylglycerophosphocholine + fatty acid anion <-> H(+) + a 1,2-diacyl-sn-glycero-3-phosphocholine + H2O in the intracellular. Phosphatidylcholine 1-acylhydrolase (EC 3.1.1.32), encoded by HPSA_02410.
- H(+) + fatty acid anion + 1-acylglycerophosphocholine <-> H(+) + a 1,2-diacyl-sn-glycero-3-phosphocholine + H2O in the intracellular. Phosphatidylcholine 2-acylhydrolase (EC 3.1.1.4), encoded by HPSA_02410.
- H2O + 3-sn-phosphatidyl-L-serine <-> 2-acyl-sn-glycero-3-phosphoserine + fatty acid anion in the intracellular. Phosphatidylserine 1-acylhydrolase (EC 3.1.1.32), encoded by HPSA_02410.
- H2O + sn-glycero-3-phosphoethanolamine zwitterion <-> H(+) + fatty acid anion + 2-acyl-sn-glycero-3-phosphoethanolamine in the intracellular. Phosphatidylethanolamine 1-acylhydrolase (EC 3.1.1.32), encoded by HPSA_02410.
- H(+) + 3-sn-phosphatidyl-L-serine <-> CO(2) + sn-glycero-3-phosphoethanolamine zwitterion in the intracellular. Phsophatidyl-L-serine carboxy-lyase (EC 4.1.1.65), encoded by HPSA_07770.

Genes: HPSA_01905, HPSA_07825, HPSA_01010, HPSA_07190, HPSA_03320, HPSA_02410, HPSA_04825, HPSA_03525, HPSA_01080, HPSA_07770, HPSA_04225, HPSA_02170